bin79.mdl (vicru93/Community-scale-metabolic-modelling-in-AD): Transport, Mitochondrial
Organism: an organism or community that the file does not name
7 reactions and 4 genes.
The model file names no subsystems; reactions are grouped by the subsystem or pathway that their identifiers have in BiGG, VMH, KEGG or MetaCyc, so a group may be only a fragment of its pathway.

reaction | equation | compartment | EC | gene rule | PMID
rxn05312_c0: Inorganic phosphate transporter | Phosphate [cytosol] + H+ [cytosol] => Phosphate [extracellular space] + H+ [extracellular space] | several | 2.A.20.-.- | bin79.fa_assembly.RAST.CDS.1398_mRNA and bin79.fa_assembly.RAST.CDS.1398 | -
rxn08475_c0: iron (II) transport via diffusion (extracellular to periplasm) | Fe2+ [cytosol] <=> Fe2+ [extracellular space] | several | - | bin79.fa_assembly.RAST.CDS.764 and bin79.fa_assembly.RAST.CDS.764_mRNA | -
rxn05469_c0: pyruvate reversible transport via proton symport | Pyruvate [extracellular space] + H+ [extracellular space] <=> Pyruvate [cytosol] + H+ [cytosol] | several | - | - | -
rxn05467_c0: CO2 transporter via diffusion | CO2 [extracellular space] <=> CO2 [cytosol] | several | - | - | -
rxn10832_c0: CoA transporter | CoA [extracellular space] => CoA [cytosol] | several | - | - | -
rxn05663_c0: L-tryptophan transport in via proton symport | L-Tryptophan [extracellular space] + H+ [extracellular space] => L-Tryptophan [cytosol] + H+ [cytosol] | several | 2.A.3.1.- | - | -
rxn05301_c0: TYRt6 | H+ [extracellular space] + L-Tyrosine [extracellular space] => H+ [cytosol] + L-Tyrosine [cytosol] | several | 2.A.3.1.- | - | -

Genes: bin79.fa_assembly.RAST.CDS.1398_mRNA, bin79.fa_assembly.RAST.CDS.1398, bin79.fa_assembly.RAST.CDS.764, bin79.fa_assembly.RAST.CDS.764_mRNA